De Novo Triacylglycerol Biosynthesis TG(i-21:0/12:0/8:0) (SMP0040749, PW041653)

Organism: Homo sapiens
Category: Metabolic

Reactions and transport
1. NADH + Dihydroxyacetone phosphate + Hydrogen Ion => NAD + Glycerol 3-phosphate; catalyst: Glycerol-3-phosphate dehydrogenase [NAD(+)], cytoplasmic (GPD1)
2. Isoheneicosanoyl-CoA + Glycerol 3-phosphate => Coenzyme A + LPA(i-21:0/0:0); catalyst: Glycerol-3-phosphate acyltransferase 1, mitochondrial (GPAM)
3. LPA(i-21:0/0:0) + Lauroyl-CoA => Coenzyme A + PA(i-21:0/12:0); catalyst: 1-acyl-sn-glycerol-3-phosphate acyltransferase alpha (AGPAT1)
4. Water + PA(i-21:0/12:0) => DG(i-21:0/12:0/0:0) + Phosphate; catalyst: Phosphatidate phosphatase LPIN1 (LPIN1)
5. DG(i-21:0/12:0/0:0) + Octanoyl-CoA => Coenzyme A + TG(i-21:0/12:0/8:0); catalyst: Diacylglycerol O-acyltransferase 1 (DGAT1)

Linked pathways
Glycolysis via Dihydroxyacetone phosphate

Proteins
Glycerol-3-phosphate acyltransferase 1, mitochondrial (GPAM, Q9HCL2); Glycerol-3-phosphate dehydrogenase [NAD(+)], cytoplasmic (GPD1, P21695); 1-acyl-sn-glycerol-3-phosphate acyltransferase alpha (AGPAT1, Q99943); Diacylglycerol O-acyltransferase 1 (DGAT1, O75907); Phosphatidate phosphatase LPIN1 (LPIN1, Q14693)

Metabolites
Coenzyme A; DG(i-21:0/12:0/0:0); Dihydroxyacetone phosphate; Glycerol 3-phosphate; Hydrogen Ion; Isoheneicosanoyl-CoA; LPA(i-21:0/0:0); Lauroyl-CoA; NAD; NADH; Octanoyl-CoA; PA(i-21:0/12:0); Phosphate; TG(i-21:0/12:0/8:0); Water

Summary
A triglyceride (TG, triacylglycerol, TAG, or triacylglyceride) is an ester derived from glycerol and three fatty acids. Triglycerides are the main constituents of body fat in humans and other animals, as well as vegetable fat. They are also present in the blood to enable the bidirectional transference of adipose fat and blood glucose from the liver, and are a major component of human skin oils. (Wikipedia) De novo biosynthesis of triglycerides is also known as the phosphatidic acid pathway, and it is mainly associated with the liver and adipose tissue. All membrane-localized enzymes are coloured dark green in the image. First, dihydroxyacetone phosphate (or glycerone phosphate) from glycolysis is used by the cytosolic enzyme glycerol-3-phosphate dehydrogenase [NAD(+)] to synthesize sn-glycerol 3-phosphate. Second, the mitochondrial outer membrane enzyme glycerol-3-phosphate acyltransferase esterifies an acyl-group to the sn-1 position of sn-glycerol 3-phosphate to form 1-acyl-sn-glycerol 3-phosphate (lysophosphatidic acid or LPA). The next three steps are localized to the endoplasmic reticulum membrane. The enzyme 1-acyl-sn-glycerol-3-phosphate acyltransferase converts LPA into phosphatidic acid (1,2-diacyl-sn-glycerol 3-phosphate) by esterifying an acyl-group to the sn-2 position of the glycerol backbone. Next, magnesium-dependent phosphatidate phosphatase catalyzes the conversion of phosphatidic acid into diacylglycerol. Last, the enzyme diacylglycerol O-acyltransferase synthesizes triacylglycerol from diacylglycerol and a fatty acyl-CoA.

References
PMID 18238778, PMID 21873652, PMID 16214399, PMID 8944226, PMID 24549054, PMID 7772607, PMID 14702039, PMID 17974005